norspermidine biosynthesis in an organism or community that the file does not name
Subsystem of L_lactis_310 (DriesClose/Validation-PaRMMoSaHN), a genome-scale metabolic model of an organism or community that the file does not name. It holds 3 reactions and 3 genes.

reaction | equation | compartment | EC | gene rule | PMID
rxn00337_c0: ATP:L-aspartate 4-phosphotransferase | ATP + L-Aspartate ⇌ ADP + 4-Phospho-L-aspartate | cytosol | 2.7.2.4 | MAHDIM_04450 | -
rxn01643_c0: L-Aspartate-4-semialdehyde:NADP+ oxidoreductase (phosphorylating) | Phosphate + NADP + L-Aspartate4-semialdehyde ⇌ H+ + NADPH + 4-Phospho-L-aspartate | cytosol | 1.2.1.11 | MAHDIM_09135 | -
rxn04786_c0: L-2,4-diaminobutyrate:2-oxoglutarate 4-aminotransferase | L-Glutamate + L-Aspartate4-semialdehyde ⇌ 2-Oxoglutarate + L-2,4-Diaminobutyrate | cytosol | 2.6.1.76 | MAHDIM_04745 | -